A KEGG organism pathway
Organism: Rhodoblastus sp. SSC7 (Prokaryotes > Bacteria > Alphaproteobacteria > Rhodoblastus)
The steps and any description are KEGG's general ones. This genome's genes are matched to them by orthology.
Only part of this genome's gene assignments is listed here.

Reaction sequence 1:
1) Acetyl-[acyl-carrier protein] + Malonyl-[acyl-carrier protein] => Acetoacetyl-[acp]. Acetyl-[acyl-carrier protein] + Malonyl-[acyl-carrier protein] <=> Acetoacetyl-[acp] + CO2 + Acyl-carrier protein (R04355, EC 2.3.1.41). Catalysed by 3-oxoacyl-[acyl-carrier-protein] synthase I: fabB (HZY79_02395).
2) Acetoacetyl-[acp] => (3R)-3-Hydroxybutanoyl-[acyl-carrier protein]. (3R)-3-Hydroxybutanoyl-[acyl-carrier protein] + NADP+ <=> Acetoacetyl-[acp] + NADPH + H+ (R04533, EC 1.1.1.100). Catalysed by 3-oxoacyl-[acyl-carrier protein] reductase: HZY79_02690, HZY79_08825, HZY79_09665, fabG (HZY79_13340).
3) (3R)-3-Hydroxybutanoyl-[acyl-carrier protein] => But-2-enoyl-[acyl-carrier protein]. (3R)-3-Hydroxybutanoyl-[acyl-carrier protein] <=> But-2-enoyl-[acyl-carrier protein] + H2O (R04428, EC 4.2.1.59). Catalysed by 3-hydroxyacyl-[acyl-carrier protein] dehydratase / trans-2-decenoyl-[acyl-carrier protein] isomerase: fabA (HZY79_02390); 3-hydroxyacyl-[acyl-carrier-protein] dehydratase: fabZ (HZY79_13270).
4) But-2-enoyl-[acyl-carrier protein] => Butyryl-[acp]. Butyryl-[acp] + NAD+ <=> But-2-enoyl-[acyl-carrier protein] + NADH + H+ (R04429, EC 1.3.1.9). Catalysed by enoyl-[acyl-carrier protein] reductase I: fabI (HZY79_02400), fabI (HZY79_06815), fabI (HZY79_15350). Alternatively: Butyryl-[acp] + NADP+ <=> But-2-enoyl-[acyl-carrier protein] + NADPH + H+ (R04430, EC 1.3.1.10). Catalysed by enoyl-[acyl-carrier protein] reductase I: fabI.
5) Butyryl-[acp] + Malonyl-[acyl-carrier protein] => 3-Oxohexanoyl-[acp]. Butyryl-[acp] + Malonyl-[acyl-carrier protein] <=> 3-Oxohexanoyl-[acp] + CO2 + Acyl-carrier protein (R04952, EC 2.3.1.41). Catalysed by 3-oxoacyl-[acyl-carrier-protein] synthase I: fabB.
6) 3-Oxohexanoyl-[acp] => (3R)-3-Hydroxyhexanoyl-[acyl-carrier protein]. (3R)-3-Hydroxyhexanoyl-[acyl-carrier protein] + NADP+ <=> 3-Oxohexanoyl-[acp] + NADPH + H+ (R04953, EC 1.1.1.100). Catalysed by 3-oxoacyl-[acyl-carrier protein] reductase: HZY79_02690, HZY79_08825, HZY79_09665, fabG.
7) (3R)-3-Hydroxyhexanoyl-[acyl-carrier protein] => trans-Hex-2-enoyl-[acp]. (3R)-3-Hydroxyhexanoyl-[acyl-carrier protein] <=> trans-Hex-2-enoyl-[acp] + H2O (R04954, EC 4.2.1.59). Catalysed by 3-hydroxyacyl-[acyl-carrier protein] dehydratase / trans-2-decenoyl-[acyl-carrier protein] isomerase: fabA; 3-hydroxyacyl-[acyl-carrier-protein] dehydratase: fabZ.
8) trans-Hex-2-enoyl-[acp] => Hexanoyl-[acp]. Hexanoyl-[acp] + NAD+ <=> trans-Hex-2-enoyl-[acp] + NADH + H+ (R04955, EC 1.3.1.9). Catalysed by enoyl-[acyl-carrier protein] reductase I: fabI. Alternatively: Hexanoyl-[acp] + NADP+ <=> trans-Hex-2-enoyl-[acp] + NADPH + H+ (R04956, EC 1.3.1.10). Catalysed by enoyl-[acyl-carrier protein] reductase I: fabI.
9) Hexanoyl-[acp] + Malonyl-[acyl-carrier protein] => 3-Oxooctanoyl-[acp]. Hexanoyl-[acp] + Malonyl-[acyl-carrier protein] <=> 3-Oxooctanoyl-[acp] + CO2 + Acyl-carrier protein (R04957, EC 2.3.1.41). Catalysed by 3-oxoacyl-[acyl-carrier-protein] synthase I: fabB.
10) 3-Oxooctanoyl-[acp] => (3R)-3-Hydroxyoctanoyl-[acyl-carrier protein]. (3R)-3-Hydroxyoctanoyl-[acyl-carrier protein] + NADP+ <=> 3-Oxooctanoyl-[acp] + NADPH + H+ (R04536, EC 1.1.1.100). Catalysed by 3-oxoacyl-[acyl-carrier protein] reductase: HZY79_02690, HZY79_08825, HZY79_09665, fabG.
11) (3R)-3-Hydroxyoctanoyl-[acyl-carrier protein] => trans-Oct-2-enoyl-[acp]. (3R)-3-Hydroxyoctanoyl-[acyl-carrier protein] <=> trans-Oct-2-enoyl-[acp] + H2O (R04537, EC 4.2.1.59). Catalysed by 3-hydroxyacyl-[acyl-carrier protein] dehydratase / trans-2-decenoyl-[acyl-carrier protein] isomerase: fabA; 3-hydroxyacyl-[acyl-carrier-protein] dehydratase: fabZ.
12) trans-Oct-2-enoyl-[acp] => Octanoyl-[acp]. Octanoyl-[acp] + NAD+ <=> trans-Oct-2-enoyl-[acp] + NADH + H+ (R04958, EC 1.3.1.9). Catalysed by enoyl-[acyl-carrier protein] reductase I: fabI. Alternatively: Octanoyl-[acp] + NADP+ <=> trans-Oct-2-enoyl-[acp] + NADPH + H+ (R04959, EC 1.3.1.10). Catalysed by enoyl-[acyl-carrier protein] reductase I: fabI.
13) Octanoyl-[acp] + Malonyl-[acyl-carrier protein] => 3-Oxodecanoyl-[acp]. Octanoyl-[acp] + Malonyl-[acyl-carrier protein] <=> 3-Oxodecanoyl-[acp] + CO2 + Acyl-carrier protein (R04960, EC 2.3.1.41). Catalysed by 3-oxoacyl-[acyl-carrier-protein] synthase I: fabB.
14) 3-Oxodecanoyl-[acp] => (3R)-3-Hydroxydecanoyl-[acyl-carrier protein]. (3R)-3-Hydroxydecanoyl-[acyl-carrier protein] + NADP+ <=> 3-Oxodecanoyl-[acp] + NADPH (R04534, EC 1.1.1.100). Catalysed by 3-oxoacyl-[acyl-carrier protein] reductase: HZY79_02690, HZY79_08825, HZY79_09665, fabG.
15) (3R)-3-Hydroxydecanoyl-[acyl-carrier protein] => trans-Dec-2-enoyl-[acp]. (3R)-3-Hydroxydecanoyl-[acyl-carrier protein] <=> trans-Dec-2-enoyl-[acp] + H2O (R04535, EC 4.2.1.59). Catalysed by 3-hydroxyacyl-[acyl-carrier protein] dehydratase / trans-2-decenoyl-[acyl-carrier protein] isomerase: fabA; 3-hydroxyacyl-[acyl-carrier-protein] dehydratase: fabZ.
16) trans-Dec-2-enoyl-[acp] => Decanoyl-[acp]. Decanoyl-[acp] + NAD+ <=> trans-Dec-2-enoyl-[acp] + NADH + H+ (R04961, EC 1.3.1.9). Catalysed by enoyl-[acyl-carrier protein] reductase I: fabI. Alternatively: Decanoyl-[acp] + NADP+ <=> trans-Dec-2-enoyl-[acp] + NADPH + H+ (R04962, EC 1.3.1.10). Catalysed by enoyl-[acyl-carrier protein] reductase I: fabI.
17) Decanoyl-[acp] + Malonyl-[acyl-carrier protein] => 3-Oxododecanoyl-[acp]. Decanoyl-[acp] + Malonyl-[acyl-carrier protein] <=> 3-Oxododecanoyl-[acp] + CO2 + Acyl-carrier protein (R04963, EC 2.3.1.41). Catalysed by 3-oxoacyl-[acyl-carrier-protein] synthase I: fabB.
18) 3-Oxododecanoyl-[acp] => (3R)-3-Hydroxydodecanoyl-[acyl-carrier protein]. (3R)-3-Hydroxydodecanoyl-[acyl-carrier protein] + NADP+ <=> 3-Oxododecanoyl-[acp] + NADPH + H+ (R04964, EC 1.1.1.100). Catalysed by 3-oxoacyl-[acyl-carrier protein] reductase: HZY79_02690, HZY79_08825, HZY79_09665, fabG.
19) (3R)-3-Hydroxydodecanoyl-[acyl-carrier protein] => trans-Dodec-2-enoyl-[acp]. (3R)-3-Hydroxydodecanoyl-[acyl-carrier protein] <=> trans-Dodec-2-enoyl-[acp] + H2O (R04965, EC 4.2.1.59). Catalysed by 3-hydroxyacyl-[acyl-carrier protein] dehydratase / trans-2-decenoyl-[acyl-carrier protein] isomerase: fabA; 3-hydroxyacyl-[acyl-carrier-protein] dehydratase: fabZ.
20) trans-Dodec-2-enoyl-[acp] => Dodecanoyl-[acyl-carrier protein]. Dodecanoyl-[acyl-carrier protein] + NAD+ <=> trans-Dodec-2-enoyl-[acp] + NADH + H+ (R04724, EC 1.3.1.9). Catalysed by enoyl-[acyl-carrier protein] reductase I: fabI. Alternatively: Dodecanoyl-[acyl-carrier protein] + NADP+ <=> trans-Dodec-2-enoyl-[acp] + NADPH + H+ (R04725, EC 1.3.1.10). Catalysed by enoyl-[acyl-carrier protein] reductase I: fabI.
21) Dodecanoyl-[acyl-carrier protein] + Malonyl-[acyl-carrier protein] => 3-Oxotetradecanoyl-[acp]. Dodecanoyl-[acyl-carrier protein] + Malonyl-[acyl-carrier protein] <=> 3-Oxotetradecanoyl-[acp] + CO2 + Acyl-carrier protein (R04726, EC 2.3.1.41). Catalysed by 3-oxoacyl-[acyl-carrier-protein] synthase I: fabB.
22) 3-Oxotetradecanoyl-[acp] => (3R)-3-Hydroxytetradecanoyl-[acyl-carrier protein]. (3R)-3-Hydroxytetradecanoyl-[acyl-carrier protein] + NADP+ <=> 3-Oxotetradecanoyl-[acp] + NADPH + H+ (R04566, EC 1.1.1.100). Catalysed by 3-oxoacyl-[acyl-carrier protein] reductase: HZY79_02690, HZY79_08825, HZY79_09665, fabG.
23) (3R)-3-Hydroxytetradecanoyl-[acyl-carrier protein] => trans-Tetradec-2-enoyl-[acp]. (3R)-3-Hydroxytetradecanoyl-[acyl-carrier protein] <=> trans-Tetradec-2-enoyl-[acp] + H2O (R04568, EC 4.2.1.59). Catalysed by 3-hydroxyacyl-[acyl-carrier protein] dehydratase / trans-2-decenoyl-[acyl-carrier protein] isomerase: fabA; 3-hydroxyacyl-[acyl-carrier-protein] dehydratase: fabZ.
24) trans-Tetradec-2-enoyl-[acp] => Tetradecanoyl-[acp]. Tetradecanoyl-[acp] + NAD+ <=> trans-Tetradec-2-enoyl-[acp] + NADH + H+ (R04966, EC 1.3.1.9). Catalysed by enoyl-[acyl-carrier protein] reductase I: fabI. Alternatively: Tetradecanoyl-[acp] + NADP+ <=> trans-Tetradec-2-enoyl-[acp] + NADPH + H+ (R04967, EC 1.3.1.10). Catalysed by enoyl-[acyl-carrier protein] reductase I: fabI.
25) Tetradecanoyl-[acp] + Malonyl-[acyl-carrier protein] => 3-Oxohexadecanoyl-[acp]. Tetradecanoyl-[acp] + Malonyl-[acyl-carrier protein] <=> 3-Oxohexadecanoyl-[acp] + CO2 + Acyl-carrier protein (R04968, EC 2.3.1.41). Catalysed by 3-oxoacyl-[acyl-carrier-protein] synthase I: fabB.
26) 3-Oxohexadecanoyl-[acp] => (3R)-3-Hydroxypalmitoyl-[acyl-carrier protein]. (3R)-3-Hydroxypalmitoyl-[acyl-carrier protein] + NADP+ <=> 3-Oxohexadecanoyl-[acp] + NADPH + H+ (R04543, EC 1.1.1.100). Catalysed by 3-oxoacyl-[acyl-carrier protein] reductase: HZY79_02690, HZY79_08825, HZY79_09665, fabG.
27) (3R)-3-Hydroxypalmitoyl-[acyl-carrier protein] => trans-Hexadec-2-enoyl-[acp]. (3R)-3-Hydroxypalmitoyl-[acyl-carrier protein] <=> trans-Hexadec-2-enoyl-[acp] + H2O (R04544, EC 4.2.1.59). Catalysed by 3-hydroxyacyl-[acyl-carrier protein] dehydratase / trans-2-decenoyl-[acyl-carrier protein] isomerase: fabA; 3-hydroxyacyl-[acyl-carrier-protein] dehydratase: fabZ.
28) trans-Hexadec-2-enoyl-[acp] => Hexadecanoyl-[acp]. Hexadecanoyl-[acp] + NAD+ <=> trans-Hexadec-2-enoyl-[acp] + NADH + H+ (R04969, EC 1.3.1.9). Catalysed by enoyl-[acyl-carrier protein] reductase I: fabI. Alternatively: Hexadecanoyl-[acp] + NADP+ <=> trans-Hexadec-2-enoyl-[acp] + NADPH + H+ (R04970, EC 1.3.1.10). Catalysed by enoyl-[acyl-carrier protein] reductase I: fabI.

Reaction sequence 2 (genes listed for only part of it):
1) Acetyl-CoA => Malonyl-CoA. ATP + Acetyl-CoA + HCO3- <=> ADP + Orthophosphate + Malonyl-CoA (R00742, EC 6.4.1.2). Catalysed by acetyl-CoA carboxylase, biotin carboxylase subunit: accC (HZY79_12645); acetyl-CoA carboxylase carboxyl transferase subunit alpha: HZY79_07290; acetyl-CoA carboxylase carboxyl transferase subunit beta: HZY79_02435; acetyl-CoA carboxylase biotin carboxyl carrier protein: accB (HZY79_12640).
2) Malonyl-CoA => Malonyl-[acyl-carrier protein]. Malonyl-CoA + Acyl-carrier protein <=> CoA + Malonyl-[acyl-carrier protein] (R01626, EC 2.3.1.39). Catalysed by [acyl-carrier-protein] S-malonyltransferase: HZY79_06590, fabD (HZY79_13345).
3) From the substrate of step 1: Acetyl-CoA => Acetyl-[acyl-carrier protein]. Reaction R01624.
4) Acetyl-[acyl-carrier protein] + Malonyl-[acyl-carrier protein] => Acetoacetyl-[acp]. Reaction R04355 (fabB), as in step 1 of reaction sequence 1.
* Alternative to steps 3-4: Acetyl-CoA + Malonyl-[acyl-carrier protein] => Acetoacetyl-[acp]. Acetyl-CoA + Malonyl-[acyl-carrier protein] <=> Acetoacetyl-[acp] + CoA + CO2 (R10707, EC 2.3.1.180). Catalysed by 3-oxoacyl-[acyl-carrier-protein] synthase III: HZY79_14430.

Reaction sequence 3 (genes listed for only part of it):
1) Palmitoyl-CoA => trans-Hexadec-2-enoyl-CoA. Palmitoyl-CoA + FAD <=> trans-Hexadec-2-enoyl-CoA + FADH2 (R01279, EC 1.3.8.7). Catalysed by acyl-CoA dehydrogenase: HZY79_07790.
2) trans-Hexadec-2-enoyl-CoA <=> (S)-3-Hydroxyhexadecanoyl-CoA. (S)-3-Hydroxyhexadecanoyl-CoA <=> trans-Hexadec-2-enoyl-CoA + H2O (R04738, EC 4.2.1.17). Catalysed by enoyl-CoA hydratase: HZY79_01570; 3-hydroxyacyl-CoA dehydrogenase / enoyl-CoA hydratase / 3-hydroxybutyryl-CoA epimerase: HZY79_02795.
3) (S)-3-Hydroxyhexadecanoyl-CoA <=> 3-Oxopalmitoyl-CoA. (S)-3-Hydroxyhexadecanoyl-CoA + NAD+ <=> 3-Oxopalmitoyl-CoA + NADH + H+ (R04737, EC 1.1.1.35). Catalysed by 3-hydroxyacyl-CoA dehydrogenase / enoyl-CoA hydratase / 3-hydroxybutyryl-CoA epimerase: HZY79_02795.
4) 3-Oxopalmitoyl-CoA <=> Tetradecanoyl-CoA + Acetyl-CoA. Reaction R03991.
5) Tetradecanoyl-CoA => trans-Tetradec-2-enoyl-CoA. Tetradecanoyl-CoA + FAD <=> trans-Tetradec-2-enoyl-CoA + FADH2 (R03990, EC 1.3.8.7). Catalysed by acyl-CoA dehydrogenase: HZY79_07790.
6) trans-Tetradec-2-enoyl-CoA <=> (S)-3-Hydroxytetradecanoyl-CoA. (S)-3-Hydroxytetradecanoyl-CoA <=> trans-Tetradec-2-enoyl-CoA + H2O (R04740, EC 4.2.1.17). Catalysed by enoyl-CoA hydratase: HZY79_01570; 3-hydroxyacyl-CoA dehydrogenase / enoyl-CoA hydratase / 3-hydroxybutyryl-CoA epimerase: HZY79_02795.
7) (S)-3-Hydroxytetradecanoyl-CoA <=> 3-Oxotetradecanoyl-CoA. (S)-3-Hydroxytetradecanoyl-CoA + NAD+ <=> 3-Oxotetradecanoyl-CoA + NADH (R04739, EC 1.1.1.35). Catalysed by 3-hydroxyacyl-CoA dehydrogenase / enoyl-CoA hydratase / 3-hydroxybutyryl-CoA epimerase: HZY79_02795.
8) 3-Oxotetradecanoyl-CoA <=> Lauroyl-CoA + Acetyl-CoA. Reaction R03858.
9) Lauroyl-CoA => 2-trans-Dodecenoyl-CoA. Lauroyl-CoA + FAD <=> 2-trans-Dodecenoyl-CoA + FADH2 (R03857, EC 1.3.8.7). Catalysed by acyl-CoA dehydrogenase: HZY79_07790.
10) 2-trans-Dodecenoyl-CoA <=> (S)-3-Hydroxydodecanoyl-CoA. (S)-3-Hydroxydodecanoyl-CoA <=> 2-trans-Dodecenoyl-CoA + H2O (R04170, EC 4.2.1.17). Catalysed by enoyl-CoA hydratase: HZY79_01570; 3-hydroxyacyl-CoA dehydrogenase / enoyl-CoA hydratase / 3-hydroxybutyryl-CoA epimerase: HZY79_02795.
11) (S)-3-Hydroxydodecanoyl-CoA <=> 3-Oxododecanoyl-CoA. (S)-3-Hydroxydodecanoyl-CoA + NAD+ <=> 3-Oxododecanoyl-CoA + NADH + H+ (R04741, EC 1.1.1.35). Catalysed by 3-hydroxyacyl-CoA dehydrogenase / enoyl-CoA hydratase / 3-hydroxybutyryl-CoA epimerase: HZY79_02795.
12) 3-Oxododecanoyl-CoA <=> Decanoyl-CoA + Acetyl-CoA. Reaction R04742.
13) Decanoyl-CoA => trans-Dec-2-enoyl-CoA. Decanoyl-CoA + FAD <=> trans-Dec-2-enoyl-CoA + FADH2 (R04754, EC 1.3.8.7). Catalysed by acyl-CoA dehydrogenase: HZY79_07790.
14) trans-Dec-2-enoyl-CoA <=> (S)-Hydroxydecanoyl-CoA. (S)-Hydroxydecanoyl-CoA <=> trans-Dec-2-enoyl-CoA + H2O (R04744, EC 4.2.1.17). Catalysed by enoyl-CoA hydratase: HZY79_01570; 3-hydroxyacyl-CoA dehydrogenase / enoyl-CoA hydratase / 3-hydroxybutyryl-CoA epimerase: HZY79_02795.
15) (S)-Hydroxydecanoyl-CoA <=> 3-Oxodecanoyl-CoA. Reaction R04743.
16) 3-Oxodecanoyl-CoA <=> Octanoyl-CoA + Acetyl-CoA. Reaction R03778.
17) Octanoyl-CoA => trans-Oct-2-enoyl-CoA. Octanoyl-CoA + FAD <=> trans-Oct-2-enoyl-CoA + FADH2 (R03777, EC 1.3.8.7). Catalysed by acyl-CoA dehydrogenase: HZY79_07790.
18) trans-Oct-2-enoyl-CoA <=> (S)-3-Hydroxyoctanoyl-CoA. (S)-3-Hydroxyoctanoyl-CoA <=> trans-Oct-2-enoyl-CoA + H2O (R04746, EC 4.2.1.17). Catalysed by enoyl-CoA hydratase: HZY79_01570; 3-hydroxyacyl-CoA dehydrogenase / enoyl-CoA hydratase / 3-hydroxybutyryl-CoA epimerase: HZY79_02795.
19) (S)-3-Hydroxyoctanoyl-CoA <=> 3-Oxooctanoyl-CoA. (S)-3-Hydroxyoctanoyl-CoA + NAD+ <=> 3-Oxooctanoyl-CoA + NADH + H+ (R04745, EC 1.1.1.35). Catalysed by 3-hydroxyacyl-CoA dehydrogenase / enoyl-CoA hydratase / 3-hydroxybutyryl-CoA epimerase: HZY79_02795.
20) 3-Oxooctanoyl-CoA <=> Hexanoyl-CoA + Acetyl-CoA. Reaction R04747.
21) Hexanoyl-CoA => trans-Hex-2-enoyl-CoA. Hexanoyl-CoA + FAD <=> trans-Hex-2-enoyl-CoA + FADH2 (R04751, EC 1.3.8.7). Catalysed by acyl-CoA dehydrogenase: HZY79_07790.
22) trans-Hex-2-enoyl-CoA <=> (S)-Hydroxyhexanoyl-CoA. (S)-Hydroxyhexanoyl-CoA <=> trans-Hex-2-enoyl-CoA + H2O (R04749, EC 4.2.1.17). Catalysed by enoyl-CoA hydratase: HZY79_01570; 3-hydroxyacyl-CoA dehydrogenase / enoyl-CoA hydratase / 3-hydroxybutyryl-CoA epimerase: HZY79_02795.
23) (S)-Hydroxyhexanoyl-CoA <=> 3-Oxohexanoyl-CoA. (S)-Hydroxyhexanoyl-CoA + NAD+ <=> 3-Oxohexanoyl-CoA + NADH + H+ (R04748, EC 1.1.1.35). Catalysed by 3-hydroxyacyl-CoA dehydrogenase / enoyl-CoA hydratase / 3-hydroxybutyryl-CoA epimerase: HZY79_02795.
24) 3-Oxohexanoyl-CoA <=> Butanoyl-CoA + Acetyl-CoA. Acetyl-CoA + Butanoyl-CoA <=> CoA + 3-Oxohexanoyl-CoA (R01177, EC 2.3.1.9). Catalysed by acetyl-CoA C-acetyltransferase: HZY79_02790, HZY79_06115, HZY79_06250.
25) Butanoyl-CoA <=> Crotonoyl-CoA. Butanoyl-CoA + FAD <=> FADH2 + Crotonoyl-CoA (R01175, EC 1.3.8.7). Catalysed by acyl-CoA dehydrogenase: HZY79_07790.
26) Crotonoyl-CoA <=> (S)-3-Hydroxybutanoyl-CoA. (S)-3-Hydroxybutanoyl-CoA <=> Crotonoyl-CoA + H2O (R03026, EC 4.2.1.17). Catalysed by enoyl-CoA hydratase: HZY79_01570; 3-hydroxyacyl-CoA dehydrogenase / enoyl-CoA hydratase / 3-hydroxybutyryl-CoA epimerase: HZY79_02795.
27) (S)-3-Hydroxybutanoyl-CoA <=> Acetoacetyl-CoA. (S)-3-Hydroxybutanoyl-CoA + NAD+ <=> Acetoacetyl-CoA + NADH + H+ (R01975, EC 1.1.1.35). Catalysed by 3-hydroxyacyl-CoA dehydrogenase / enoyl-CoA hydratase / 3-hydroxybutyryl-CoA epimerase: HZY79_02795.
28) Acetoacetyl-CoA <=> Acetyl-CoA. 2 Acetyl-CoA <=> CoA + Acetoacetyl-CoA (R00238, EC 2.3.1.9). Catalysed by acetyl-CoA C-acetyltransferase: HZY79_02790, HZY79_06115, HZY79_06250.

Further reactions:
* Hexadecanoic acid => Palmitoyl-CoA. ATP + Hexadecanoic acid + CoA <=> AMP + Palmitoyl-CoA + Diphosphate (R01280, EC 6.2.1.3). Catalysed by long-chain-fatty-acid---CoA ligase: HZY79_07590.
* Hexadecanoyl-[acp] => 3-Oxostearoyl-[acp]. Hexadecanoyl-[acp] + Malonyl-[acyl-carrier protein] <=> 3-Oxostearoyl-[acp] + Acyl-carrier protein + CO2 (R07762, EC 2.3.1.41). Catalysed by 3-oxoacyl-[acyl-carrier-protein] synthase I: fabB.
* 3-Oxostearoyl-[acp] => (3R)-3-Hydroxyoctadecanoyl-[acyl-carrier protein]. 3-Oxostearoyl-[acp] + NADPH + H+ <=> (3R)-3-Hydroxyoctadecanoyl-[acyl-carrier protein] + NADP+ (R07763, EC 1.1.1.100). Catalysed by 3-oxoacyl-[acyl-carrier protein] reductase: HZY79_02690, HZY79_08825, HZY79_09665, fabG.
* (3R)-3-Hydroxyoctadecanoyl-[acyl-carrier protein] => (2E)-Octadecenoyl-[acp]. (3R)-3-Hydroxyoctadecanoyl-[acyl-carrier protein] <=> (2E)-Octadecenoyl-[acp] + H2O (R07764, EC 2.3.1.-, 4.2.1.-). Catalysed by 3-hydroxyacyl-[acyl-carrier-protein] dehydratase: fabZ.
* (2E)-Octadecenoyl-[acp] => Octadecanoyl-[acyl-carrier protein]. (2E)-Octadecenoyl-[acp] + NADH + H+ <=> Octadecanoyl-[acyl-carrier protein] + NAD+ (R07765, EC 1.3.1.9). Catalysed by enoyl-[acyl-carrier protein] reductase I: fabI.

This pathway is Fatty acid metabolism - Rhodoblastus sp. SSC7.
KEGG pathway rhj01212
Class: Pathway map

Modules complete in this genome:
* beta-Oxidation, acyl-CoA synthesis (M00086)
* Fatty acid biosynthesis, initiation (M00082)
* Fatty acid biosynthesis, elongation (M00083)
